One subsystem of Gut microbiome atlas model msp_0145, a genome-scale metabolic model of Parasutterella excrementihominis (metagenomic species pangenome msp_0145): 3 reactions.
The model file names no subsystems; reactions are grouped by the subsystem or pathway that their identifiers have in BiGG, VMH, KEGG or MetaCyc, so a group may be only a fragment of its pathway.

reaction | equation | compartment | EC | gene rule | PMID
L-Alanine racemase | L-Alanine <-> D-Alanine | cytosol | 5.1.1.1 | - | -
D-AlanineD-Alanine ligase (ADP-forming) | ATP + 2 D-Alanine -> ADP + Phosphate + H+ + Ala-Ala | cytosol | 6.3.2.4 | - | -
D-Alanine:poly(ribitol phosphate) ligase (AMP-forming) | ATP + D-Alanine + (Ribitol phosphate)n <-> PPi + AMP + O-D-Alanyl-poly(ribitol phosphate) | cytosol | 6.1.1.13 | - | -

Subsystem: D-Alanine metabolism